A KEGG organism pathway
Organism: Mannheimia varigena USDA-ARS-USMARC-1388 (Prokaryotes > Bacteria > other Gammaproteobacteria > Mannheimia)
Projected from a reference pathway through KEGG orthologs, so not all of it need apply to this organism.
Only part of this genome's gene assignments is listed here.

Reactions
- L-Glutamate => gamma-L-Glutamyl-L-cysteine. ATP + L-Glutamate + L-Cysteine <=> ADP + Orthophosphate + gamma-L-Glutamyl-L-cysteine (R00894, EC 6.3.2.2). Catalysed by glutamate---cysteine ligase / glutathione synthase: X875_3000.
- gamma-L-Glutamyl-L-cysteine => Glutathione. ATP + gamma-L-Glutamyl-L-cysteine + Glycine <=> ADP + Orthophosphate + Glutathione (R00497, EC 6.3.2.3). Catalysed by glutamate---cysteine ligase / glutathione synthase: X875_3000.
- Cys-Gly => Glycine + L-Cysteine. Cys-Gly + H2O <=> L-Cysteine + Glycine (R00899, EC 3.4.11.1, 3.4.11.23). Catalysed by leucyl aminopeptidase: X875_5790; PepB aminopeptidase: X875_7110.
- R-S-Cysteinylglycine => S-Substituted L-cysteine + Glycine. R-S-Cysteinylglycine + H2O <=> S-Substituted L-cysteine + Glycine (R04951, EC 3.4.11.1, 3.4.11.23). Catalysed by leucyl aminopeptidase: X875_5790; PepB aminopeptidase: X875_7110.
- NADP+ => NADPH. Isocitrate + NADP+ <=> 2-Oxoglutarate + CO2 + NADPH + H+ (R00267, EC 1.1.1.42). Catalysed by isocitrate dehydrogenase: X875_10880.
- NADP+ => NADPH. 6-Phospho-D-gluconate + NADP+ <=> D-Ribulose 5-phosphate + CO2 + NADPH + H+ (R01528, EC 1.1.1.44). Catalysed by 6-phosphogluconate dehydrogenase: X875_3370.
- NADP+ => NADPH. beta-D-Glucose 6-phosphate + NADP+ <=> D-Glucono-1,5-lactone 6-phosphate + NADPH + H+ (R02736, EC 1.1.1.363, 1.1.1.49). Catalysed by glucose-6-phosphate 1-dehydrogenase: X875_3330.

Name of this pathway: Glutathione metabolism - Mannheimia varigena USDA-ARS-USMARC-1388
KEGG pathway mve00480
Class: Metabolism > Metabolism of other amino acids
